# De Novo Triacylglycerol Biosynthesis TG(18:1(11Z)/18:1(9Z)/20:4(5Z,8Z,11Z,14Z)) (SMP0074882, PW075898)

Organism: Bos taurus
Category: Metabolic

## Summary
A triglyceride (TG, triacylglycerol, TAG, or triacylglyceride) is an ester derived from glycerol and three fatty acids. Triglycerides are the main constituents of body fat in humans and other animals, as well as vegetable fat. They are also present in the blood to enable the bidirectional transference of adipose fat and blood glucose from the liver, and are a major component of human skin oils (Wikipedia). De novo biosynthesis of triglycerides is also known as the phosphatidic acid pathway, and it is mainly associated with the liver and adipose tissue. All membrane-localized enzymes are coloured dark green in the image. First, dihydroxyacetone phosphate (or glycerone phosphate) from glycolysis is used by the cytosolic enzyme glycerol-3-phosphate dehydrogenase [NAD(+)] to synthesize sn-glycerol 3-phosphate. Second, the mitochondrial outer membrane enzyme glycerol-3-phosphate acyltransferase esterifies an acyl-group to the sn-1 position of sn-glycerol 3-phosphate to form 1-acyl-sn-glycerol 3-phosphate (lysophosphatidic acid or LPA). The next three steps are localized to the endoplasmic reticulum membrane. The enzyme 1-acyl-sn-glycerol-3-phosphate acyltransferase converts LPA into phosphatidic acid (1,2-diacyl-sn-glycerol 3-phosphate) by esterifying an acyl-group to the sn-2 position of the glycerol backbone. Next, magnesium-dependent phosphatidate phosphatase catalyzes the conversion of phosphatidic acid into diacylglycerol. Last, the enzyme diacylglycerol O-acyltransferase synthesizes triacylglycerol from diacylglycerol and a fatty acyl-CoA.

## Reactions
1. NADH + Dihydroxyacetone phosphate + Hydrogen Ion => NAD + Glycerol 3-phosphate; catalyst: Glycerol-3-phosphate dehydrogenase [NAD(+)], cytoplasmic (GPD1)
2. Glycerol 3-phosphate + cis-Vaccenoyl-CoA => Coenzyme A + LPA(18:1(11Z)/0:0); catalyst: Dihydroxyacetone phosphate acyltransferase (GNPAT)
3. Transport: LPA(18:1(11Z)/0:0) [Mitochondrial Outer Membrane] => LPA(18:1(11Z)/0:0) [Endoplasmic Reticulum Membrane]
4. Oleoyl-CoA + LPA(18:1(11Z)/0:0) => Coenzyme A + PA(18:1(11Z)/18:1(9Z)); catalyst: 1-acyl-sn-glycerol-3-phosphate acyltransferase alpha (AGPAT1)
5. Water + PA(18:1(11Z)/18:1(9Z)) => DG(18:1(11Z)/18:1(9Z)/0:0) + Phosphate; catalyst: Lipin 1 (LPIN1)
6. DG(18:1(11Z)/18:1(9Z)/0:0) + Arachidonyl-CoA => Coenzyme A + TG(18:1(11Z)/18:1(9Z)/20:4(5Z,8Z,11Z,14Z)); catalyst: Diacylglycerol O-acyltransferase 1 (DGAT1)

## Linked pathways
Glycolysis via Dihydroxyacetone phosphate

## Proteins
Glycerol-3-phosphate dehydrogenase [NAD(+)], cytoplasmic (GPD1, Q5EA88); Dihydroxyacetone phosphate acyltransferase (GNPAT, A4IF87); Lipin 1 (LPIN1, E1BPE8); Diacylglycerol O-acyltransferase 1 (DGAT1, Q8MK44); 1-acyl-sn-glycerol-3-phosphate acyltransferase alpha (AGPAT1, Q95JH2)

## Metabolites
Arachidonyl-CoA; Coenzyme A; DG(18:1(11Z)/18:1(9Z)/0:0); Dihydroxyacetone phosphate; Glycerol 3-phosphate; Hydrogen Ion; LPA(18:1(11Z)/0:0); NAD; NADH; Oleoyl-CoA; PA(18:1(11Z)/18:1(9Z)); Phosphate; TG(18:1(11Z)/18:1(9Z)/20:4(5Z,8Z,11Z,14Z)); Water; cis-Vaccenoyl-CoA